bin_45 (msysbio/microbetag): Transport
Organism: an organism or community that the file does not name
57 reactions and 6 genes.
The model file names no subsystems; reactions are grouped by the subsystem or pathway that their identifiers have in BiGG, VMH, KEGG or MetaCyc, so a group may be only a fragment of its pathway.

- Acetate [cytosol] + H+ [extracellular space] => Acetate [extracellular space] + H+ [cytosol]. Acetate reversible transport via proton symport, no gene assigned.
- Ala-His [extracellular space] + ATP [cytosol] + H2O [cytosol] => ADP [cytosol] + Ala-His [cytosol] + H+ [cytosol] + Phosphate [cytosol]. Dipeptide transport via ABC system ala-his, no gene assigned.
- Ala-Leu [extracellular space] + ATP [cytosol] + H2O [cytosol] => ADP [cytosol] + Ala-Leu [cytosol] + H+ [cytosol] + Phosphate [cytosol]. Dipeptide transport via ABC system ala-leu, no gene assigned.
- Ala-L-Thr-L [extracellular space] + ATP [cytosol] + H2O [cytosol] => ADP [cytosol] + Ala-L-Thr-L [cytosol] + H+ [cytosol] + Phosphate [cytosol]. Dipeptide transport via ABC system ala-thr, no gene assigned.
- AMP [extracellular space] + H+ [extracellular space] => AMP [cytosol] + H+ [cytosol]. AMP transport inout via proton symport, no gene assigned. MetaNetX MNXR95831.
- Phosphoenolpyruvate [cytosol] + D-Xylose [extracellular space] => Pyruvate [cytosol] + D-Xylulose 5-phosphate [cytosol]. ARApts, no gene assigned.
- D-Galactose [extracellular space] + Phosphoenolpyruvate [cytosol] <=> D-Galactose 6-phosphate [cytosol] + Pyruvate [cytosol]. Galactose transport via PTS, no gene assigned.
- ATP [cytosol] + Calcium [cytosol] + H2O [cytosol] => ADP [cytosol] + Calcium [extracellular space] + H+ [cytosol] + Phosphate [cytosol]. Calcium efflux  via ABC system (EC 3.6.3.8), encoded by SCN18_26_2_15_R3_B_scaffold_6_485670_488207__. Rhea 18105, 18106; MetaNetX MNXR96435.
- CMP [extracellular space] + H+ [extracellular space] => CMP [cytosol] + H+ [cytosol]. CMP transport inout via proton symport, no gene assigned. MetaNetX MNXR96805.
- Cys Gly [extracellular space] + H+ [extracellular space] => Cys Gly [cytosol] + H+ [cytosol]. Cys Gly transport in via symport, no gene assigned. MetaNetX MNXR97002.
- D-Alanine [extracellular space] + H+ [extracellular space] => D-Alanine [cytosol] + H+ [cytosol]. D-alanine transport via proton symport, no gene assigned. Rhea 28903, 28904; MetaNetX MNXR97135.
- Dodecanoate (n-C12:0) [periplasm] + H+ [periplasm] => Dodecanoate (n-C12:0) [cytosol] + H+ [cytosol]. Dodecanoate transport via proton symport, no gene assigned. MetaNetX MNXR97210.
- ATP [cytosol] + H2O [cytosol] + Met L ala L C8H16N2O3S [extracellular space] => ADP [cytosol] + H+ [cytosol] + Met L ala L C8H16N2O3S [cytosol] + Phosphate [cytosol]. Dipeptide transport via ABC system  met ala, no gene assigned. MetaNetX MNXR97470.
- ATP [cytosol] + Gly asp L [extracellular space] + H2O [cytosol] => ADP [cytosol] + Gly asp L [cytosol] + H+ [cytosol] + Phosphate [cytosol]. Dipeptide transport via ABC system  gly asp, no gene assigned. MetaNetX MNXR142734.
- ATP [cytosol] + Gly pro L C7H12N2O3 [extracellular space] + H2O [cytosol] => ADP [cytosol] + Gly pro L C7H12N2O3 [cytosol] + H+ [cytosol] + Phosphate [cytosol]. Dipeptide transport via ABC system  gly pro L, no gene assigned. MetaNetX MNXR97472.
- ATP [cytosol] + Gly asn L [extracellular space] + H2O [cytosol] => ADP [cytosol] + Gly asn L [cytosol] + H+ [cytosol] + Phosphate [cytosol]. Dipeptide transport via ABC system  gly asn, no gene assigned. MetaNetX MNXR97479.
- DTMP [extracellular space] + H+ [extracellular space] => DTMP [cytosol] + H+ [cytosol]. DTMP transport inout via proton symport, no gene assigned. MetaNetX MNXR97805.
- D-Glucosamine [extracellular space] + Phosphoenolpyruvate [cytosol] => D-Glucosamine 6-phosphate [cytosol] + Pyruvate [cytosol]. D-glucosamine transport via PEP:Pyr PTS, no gene assigned. MetaNetX MNXR100034.
- ATP [cytosol] + Beta-1,3/1,4-glucan (Barley, n=6, Glc beta1->3,4 Glc) [extracellular space] + H2O [cytosol] => ADP [cytosol] + Beta-1,3/1,4-glucan (Barley, n=6, Glc beta1->3,4 Glc) [cytosol] + H+ [cytosol] + Phosphate [cytosol]. Glucan transport via ATP transporter, no gene assigned. MetaNetX MNXR100279.
- ATP [cytosol] + Beta-1,3/1,4-glucan (Barley, n=4, Glc beta1->3,4 Glc) [extracellular space] + H2O [cytosol] => ADP [cytosol] + Beta-1,3/1,4-glucan (Barley, n=4, Glc beta1->3,4 Glc) [cytosol] + H+ [cytosol] + Phosphate [cytosol]. Glucan transport via ATP transporter, no gene assigned. MetaNetX MNXR100280.
- Glycerol 3-phosphate [extracellular space] + Phosphate [cytosol] => Glycerol 3-phosphate [cytosol] + Phosphate [extracellular space]. Glycerol-3-phosphate : phosphate antiporter, no gene assigned. Rhea 29015, 29016; MetaNetX MNXR100321.
- ATP [cytosol] + Gly-Cys [extracellular space] + H2O [cytosol] => ADP [cytosol] + Gly-Cys [cytosol] + Phosphate [cytosol]. Gly-Cys ABC transporters, no gene assigned.
- ATP [cytosol] + Glycine-glycine-glutamine tripeptide [extracellular space] + H2O [cytosol] => ADP [cytosol] + Glycine-glycine-glutamine tripeptide [cytosol] + H+ [cytosol] + Phosphate [cytosol]. Tripeptide transport, no gene assigned.
- ATP [cytosol] + Gly-Leu [extracellular space] + H2O [cytosol] => ADP [cytosol] + Gly-Leu [cytosol] + Phosphate [cytosol]. Gly-Leu ABC transporters, no gene assigned.
- ATP [cytosol] + Gly-Phe [extracellular space] + H2O [cytosol] => ADP [cytosol] + Gly-Phe [cytosol] + Phosphate [cytosol]. Gly-Phe ABC transporters, no gene assigned.
- ATP [cytosol] + Gly-Tyr [extracellular space] + H2O [cytosol] => ADP [cytosol] + Gly-Tyr [cytosol] + Phosphate [cytosol]. Gly-Try ABC transporters, no gene assigned.
- GMP [extracellular space] + H+ [extracellular space] => GMP [cytosol] + H+ [cytosol]. GMP transport inout via proton symport, no gene assigned. MetaNetX MNXR100385.
- Hydrogen sulfide [cytosol] <=> Hydrogen sulfide [extracellular space]. H2s transport (diffusion), spontaneous (no gene). MetaNetX MNXR100494.
- H+ [periplasm] + Hexadecanoate (n-C16:0) [periplasm] => H+ [cytosol] + Hexadecanoate (n-C16:0) [cytosol]. Hexadecanoate transport via proton symport, no gene assigned. MetaNetX MNXR100583.
- H+ [extracellular space] + L-Isoleucine [extracellular space] => H+ [cytosol] + L-Isoleucine [cytosol]. L isoleucine reversible transport via proton symport, no gene assigned. MetaNetX MNXR100822.
- ATP [cytosol] + H2O [cytosol] + Laminaribiose [extracellular space] => ADP [cytosol] + H+ [cytosol] + Laminaribiose [cytosol] + Phosphate [cytosol]. Laminoribiose transport via ABC-transporter, no gene assigned. MetaNetX MNXR101099.
- ATP [cytosol] + H2O [cytosol] + Lysine-glutamine-glycine tripeptide [extracellular space] => ADP [cytosol] + H+ [cytosol] + Lysine-glutamine-glycine tripeptide [cytosol] + Phosphate [cytosol]. Tripeptide transport, no gene assigned.
- ATP [cytosol] + H2O [cytosol] + D-Methionine [extracellular space] => ADP [cytosol] + H+ [cytosol] + D-Methionine [cytosol] + Phosphate [cytosol]. D-methionine transport via ABC system, encoded by SCN18_26_2_15_R3_B_scaffold_6_628256_628939__. Rhea 29767, 29768; MetaNetX MNXR101472.
- ATP [cytosol] + H2O [cytosol] + L methionine R oxide [extracellular space] => ADP [cytosol] + H+ [cytosol] + L methionine R oxide [cytosol] + Phosphate [cytosol]. L methionine R oxide transport via ABC system, encoded by SCN18_26_2_15_R3_B_scaffold_6_628256_628939__. MetaNetX MNXR101487.
- ATP [cytosol] + H2O [cytosol] + L Methionine S oxide [extracellular space] => ADP [cytosol] + H+ [cytosol] + L Methionine S oxide [cytosol] + Phosphate [cytosol]. L methionine S oxide transport via ABC system, encoded by SCN18_26_2_15_R3_B_scaffold_6_628256_628939__. MetaNetX MNXR101482.
- ATP [cytosol] + H2O [cytosol] + L-Methionine [extracellular space] => ADP [cytosol] + H+ [cytosol] + L-Methionine [cytosol] + Phosphate [cytosol]. L-methionine transport via ABC system, encoded by SCN18_26_2_15_R3_B_scaffold_6_628256_628939__. Rhea 29779, 29780; MetaNetX MNXR101489.
- ATP [cytosol] + H2O [cytosol] + Manganese [extracellular space] => ADP [cytosol] + H+ [cytosol] + Manganese [cytosol] + Phosphate [cytosol]. Manganese transport via ABC system (EC 3.6.3.35), encoded by SCN18_26_2_15_R3_B_scaffold_6_198964_201798__. Rhea 17365, 17366; MetaNetX MNXR101680.
- H+ [periplasm] + Octadecanoate (n-C18:0) [periplasm] => H+ [cytosol] + Octadecanoate (n-C18:0) [cytosol]. Octadecanoate transport via proton symport, no gene assigned. MetaNetX MNXR102142.
- H+ [periplasm] + Octadecenoate (n-C18:1) [periplasm] => H+ [cytosol] + Octadecenoate (n-C18:1) [cytosol]. Octadecenoate transport via proton symport, no gene assigned. MetaNetX MNXR102143.
- H+ [extracellular space] + Riboflavin C17H20N4O6 [extracellular space] => H+ [cytosol] + Riboflavin C17H20N4O6 [cytosol]. Riboflavin transport in via proton symport, no gene assigned. MetaNetX MNXR104030.
- H+ [extracellular space] + L-Serine [extracellular space] => H+ [cytosol] + L-Serine [cytosol]. L serine reversible transport via proton symport, no gene assigned. Rhea 28887, 28888; MetaNetX MNXR104352.
- H+ [extracellular space] + L-Tryptophan [extracellular space] => H+ [cytosol] + L-Tryptophan [cytosol]. L tryptophan reversible transport via proton symport, no gene assigned. Rhea 28879, 28880; MetaNetX MNXR104950.
- H+ [periplasm] + Tetradecanoate (n-C14:0) [periplasm] => H+ [cytosol] + Tetradecanoate (n-C14:0) [cytosol]. Tetradecanoate transport via proton symport, no gene assigned. MetaNetX MNXR104971.
- H+ [extracellular space] + UMP [extracellular space] => H+ [cytosol] + UMP [cytosol]. UMP transport in via proton symport, no gene assigned. MetaNetX MNXR105126.
- H+ [extracellular space] + L-Valine [extracellular space] => H+ [cytosol] + L-Valine [cytosol]. L valine reversible transport via proton symport, no gene assigned. MetaNetX MNXR105188.
- ATP [cytosol] + H2O [cytosol] + Xylotriose [extracellular space] => ADP [cytosol] + H+ [cytosol] + Phosphate [cytosol] + Xylotriose [cytosol]. Xylotriose ABC transport, no gene assigned. MetaNetX MNXR105250.
- ATP [cytosol] + H2O [cytosol] + Xylobiose [extracellular space] => ADP [cytosol] + H+ [cytosol] + Phosphate [cytosol] + Xylobiose [cytosol]. Xylobiose ABC transport, no gene assigned. MetaNetX MNXR105252.
- R Acetoin [extracellular space] + ATP [cytosol] + H2O [cytosol] => R Acetoin [cytosol] + ADP [cytosol] + H+ [cytosol] + Phosphate [cytosol]. Acetoin transport via ABC system, encoded by SCN18_26_2_15_R3_B_scaffold_6_527606_528418__ or SCN18_26_2_15_R3_B_scaffold_6_641722_642429__. MetaNetX MNXR95424.
- R Acetoin [cytosol] + ATP [cytosol] + H2O [cytosol] => R Acetoin [extracellular space] + ADP [cytosol] + H+ [cytosol] + Phosphate [cytosol]. Acetoin efflux  via ABC system, encoded by SCN18_26_2_15_R3_B_scaffold_6_641722_642429__. MetaNetX MNXR95425.
- ATP [cytosol] + Copper [extracellular space] + H2O [cytosol] => ADP [cytosol] + Copper [cytosol] + H+ [cytosol] + Phosphate [cytosol]. Copper transport via ABC system (EC 3.6.3.4), no gene assigned. Rhea 10376, 10377; MetaNetX MNXR96952.
- ATP [cytosol] + Copper [cytosol] + H2O [cytosol] => ADP [cytosol] + Copper [extracellular space] + H+ [cytosol] + Phosphate [cytosol]. Copper export via ATPase (EC 3.6.3.4), encoded by SCN18_26_2_15_R3_B_scaffold_6_232149_234197__. Rhea 10376, 10377; MetaNetX MNXR96950.
Boundary reactions, extracellular space, both ways: Coenzyme A; Chloride; D-Fructose 6-phosphate.
Boundary reactions, cytosol, both ways: Co2+; Magnesium.
Boundary reactions, extracellular space, leaves the system: Folate.

Genes: SCN18_26_2_15_R3_B_scaffold_6_527606_528418__, SCN18_26_2_15_R3_B_scaffold_6_641722_642429__, SCN18_26_2_15_R3_B_scaffold_6_485670_488207__, SCN18_26_2_15_R3_B_scaffold_6_232149_234197__, SCN18_26_2_15_R3_B_scaffold_6_628256_628939__, SCN18_26_2_15_R3_B_scaffold_6_198964_201798__